One subsystem of BF_RA (itsamit/BovineGut), a genome-scale metabolic model of an organism or community that the file does not name: 7 reactions and 14 genes.
The model file names no subsystems; reactions are grouped by the subsystem or pathway that their identifiers have in BiGG, VMH, KEGG or MetaCyc, so a group may be only a fragment of its pathway.

reaction | equation | compartment | EC | gene rule | PMID
sulfopyruvate carboxy-lyase | 3-Sulfopyruvate + H+ <-> CO2 + Sulfoacetaldehyde | c0ra | 4.1.1.79 | fig|6666666.1104744.peg.1468 | -
ATP:D-fructose-6-phosphate 1-phosphotransferase | D-fructose-6-phosphate + ATP <-> D-fructose-1,6-bisphosphate + ADP + H+ | c0ra | 2.7.1.11 | fig|6666666.1104744.peg.2678 or fig|6666666.1104744.peg.460 or fig|6666666.1104744.peg.1779 | -
D-Fructose-1,6-bisphosphate 1-phosphohydrolase | H2O + D-fructose-1,6-bisphosphate -> Phosphate + D-fructose-6-phosphate | c0ra | 3.1.3.11 | fig|6666666.1104744.peg.1948 or fig|6666666.1104744.peg.1804 | -
D fructose 1 6 bisphosphate D glyceraldehyde 3 phosphate lyase glycerone phosphate forming | D-fructose-1,6-bisphosphate <-> Glycerone-phosphate + Glyceraldehyde3-phosphate | c0ra | 4.1.2.13 | fig|6666666.1104744.peg.2822 | -
ATP:D-fructose-6-phosphate 1-phosphotransferase | D-fructose-6-phosphate + ATP <-> D-fructose-1,6-bisphosphate + ADP + H+ | c0bf | 2.7.1.11 | fig|6666666.1032887.peg.3004 or fig|6666666.1032887.peg.1574 or fig|6666666.1032887.peg.3911 | -
D-Fructose-1,6-bisphosphate 1-phosphohydrolase | H2O + D-fructose-1,6-bisphosphate -> Phosphate + D-fructose-6-phosphate | c0bf | 3.1.3.11 | fig|6666666.1032887.peg.586 or fig|6666666.1032887.peg.2665 | -
D fructose 1 6 bisphosphate D glyceraldehyde 3 phosphate lyase glycerone phosphate forming | D-fructose-1,6-bisphosphate <-> Glycerone-phosphate + Glyceraldehyde3-phosphate | c0bf | 4.1.2.13 | fig|6666666.1032887.peg.2566 or fig|6666666.1032887.peg.2882 | -

Genes: fig|6666666.1104744.peg.2678, fig|6666666.1104744.peg.460, fig|6666666.1104744.peg.1779, fig|6666666.1104744.peg.1948, fig|6666666.1104744.peg.1804, fig|6666666.1104744.peg.2822, fig|6666666.1104744.peg.1468, fig|6666666.1032887.peg.3004, fig|6666666.1032887.peg.1574, fig|6666666.1032887.peg.3911, fig|6666666.1032887.peg.586, fig|6666666.1032887.peg.2665, fig|6666666.1032887.peg.2566, fig|6666666.1032887.peg.2882

Subsystem: Methane metabolism